One subsystem of 1160721.0 (lanl/friendlyNets), a genome-scale metabolic model of Ruminococcus bicirculans (ex Wegman et al. 2014): 6 reactions and 5 genes.
The model file names no subsystems; reactions are grouped by the subsystem or pathway that their identifiers have in BiGG, VMH, KEGG or MetaCyc, so a group may be only a fragment of its pathway.

- L-Malate <-> H2O + Fumarate in the cytosol. (S)-malate hydro-lyase (fumarate-forming) (EC 4.2.1.2), encoded by CCO04046.1 or CCO03840.1.
- Isocitrate + NADP <-> NADPH + H+ + Oxalosuccinate in the cytosol. Isocitrate:NADP+ oxidoreductase (decarboxylating) (EC 1.1.1.42), encoded by CCO05097.1.
- Oxalosuccinate + H+ -> 2-Oxoglutarate + CO2 in the cytosol. oxalosuccinate carboxy-lyase (2-oxoglutarate-forming) (EC 1.1.1.42, 4.1.1.-), encoded by CCO05097.1.
- Isocitrate <-> cis-Aconitate + H2O in the cytosol. isocitrate hydro-lyase (cis-aconitate-forming) (EC 4.2.1.3), encoded by CCO05099.1.
- Citrate <-> H2O + cis-Aconitate in the cytosol. citrate hydro-lyase (cis-aconitate-forming) (EC 4.2.1.3, 4.2.1.4), encoded by CCO05099.1.
- H2O + Acetyl-CoA + Oxaloacetate -> CoA + H+ + Citrate in the cytosol. acetyl-CoA:oxaloacetate C-acetyltransferase (thioester-hydrolysing) (EC 2.3.3.1, 2.3.3.16, 2.3.3.3), encoded by CCO05883.1.

Genes: CCO05097.1, CCO04046.1, CCO03840.1, CCO05099.1, CCO05883.1

Subsystem: Citrate cycle (TCA cycle)